One subsystem of Path2Models BMID000000141608, a genome-scale metabolic model of Desulfovibrio magneticus (strain ATCC 700980 / DSM 13731 / RS-1): 1 reaction and 1 gene.
The model assigns no subsystems; reactions are grouped by the KEGG pathway of their KEGG reaction, so a group may be only a fragment of its pathway. Arrows are two-way because the pipeline did not curate directions.

1. sedoheptulose-7-phosphate:D-glyceraldehyde-3-phosphate glycolaldehydetransferase, EC 2.2.1.-, 2.2.1.1
   sedoheptulose 7-phosphate(2-) + 1-deoxy-1-imino-D-erythrose 4-phosphate ⇌ 3-amino-3-deoxy-D-fructose 6-phosphate + D-ribose 5-phosphate  (intracellular)
   Genes: DMR_21080
   KEGG R06590

Subsystem: Biosynthesis of ansamycins